Path2Models BMID000000141894: Pyruvate metabolism
Organism: Clostridium difficile (strain R20291)
34 reactions and 58 genes.
The model assigns no subsystems; reactions are grouped by the KEGG pathway of their KEGG reaction, so a group may be only a fragment of its pathway. Arrows are two-way because the pipeline did not curate directions.

reaction | equation | compartment | EC | gene rule | PMID
MNXR2338_i: (S)-malate hydro-lyase (fumarate-forming) | H2O + fumarate(2-) ⇌ (S)-malate | intracellular | 4.2.1.2 | CDR20291_0856 or CDR20291_0857 or MetaCyc_GJP4_931_MONOMER or MetaCyc_GJP4_932_MONOMER | -
MNXR3470_i: (S)-malate:NAD+ oxidoreductase (decarboxylating) | NAD(+) + (S)-malate ⇌ NADH(2-) + CO(2) + pyruvate | intracellular | 1.1.1.38, 1.1.1.39, 1.1.1.40, 4.1.1.3 | CDR20291_0858 | -
MNXR59103_i: pyruvate:thiamin diphosphate acetaldehydetransferase (decarboxylating) | H(+) + H(+) + pyruvate + Thiamine diphosphate ⇌ CO(2) + 2-Hydroxyethyl-ThPP | intracellular | 1.2.4.1, 2.2.1.6, 4.1.1.1 | CDR20291_0025 or CDR20291_0026 or CDR20291_1414 or CDR20291_0027 or CDR20291_0028 or CDR20291_0650 | -
MNXR59470_i: R03270 | H(+) + [Dihydrolipoyllysine-residue acetyltransferase] S-acetyldihydrolipoyllysine + Thiamine diphosphate ⇌ 2-Hydroxyethyl-ThPP + Enzyme N6-(lipoyl)lysine | intracellular | 1.2.4.1 | CDR20291_0025 or CDR20291_0026 or CDR20291_0027 or CDR20291_0028 or CDR20291_0650 | -
MNXR60456_i: enzyme N6-(dihydrolipoyl)lysine:NAD+ oxidoreductase | H(+) + NADH(2-) + Enzyme N6-(lipoyl)lysine ⇌ dihydrolipoylprotein + NAD(+) | intracellular | 1.8.1.4 | CDR20291_0028 or CDR20291_0650 or CDR20291_0114 or CDR20291_0115 or CDR20291_0116 or CDR20291_0117 or CDR20291_2103 or CDR20291_2104 or CDR20291_2106 or CDR20291_0025 or CDR20291_0026 or CDR20291_0027 | -
MNXR15075_i: acetyl-CoA:enzyme N6-(dihydrolipoyl)lysine S-acetyltransferase | dihydrolipoylprotein + acetyl-CoA(4-) ⇌ CoA + [Dihydrolipoyllysine-residue acetyltransferase] S-acetyldihydrolipoyllysine | intracellular | 2.3.1.12 | CDR20291_0027 or CDR20291_0025 or CDR20291_0026 or CDR20291_0028 or CDR20291_0650 | -
MNXR657_i: Acetaldehyde:NAD+ oxidoreductase | H2O + acetaldehyde + NAD(+) ⇌ 2 H(+) + NADH(2-) + acetate | intracellular | 1.17.1.4, 1.2.1.18, 1.2.1.19, 1.2.1.21, 1.2.1.22, 1.2.1.24, 1.2.1.28, 1.2.1.3, 1.2.1.31, 1.2.1.32, 1.2.1.36, 1.2.1.39, 1.2.1.41, 1.2.1.46, 1.2.1.47, 1.2.1.48, 1.2.1.5, 1.2.1.69, 1.2.1.8, 1.5.1.12 | CDR20291_2113 or MetaCyc_GJP4_2191_MONOMER | -
MNXR390_i: ATP:acetate phosphotransferase | acetyl phosphate(2-) + ADP ⇌ acetate + ATP | intracellular | 2.7.2.1, 2.7.2.15 | CDR20291_1012 or MetaCyc_GJP4_1092_MONOMER | -
MNXR429_i: Acetyl-CoA hydrolase | H2O + acetyl-CoA(4-) ⇌ H(+) + CoA + acetate | intracellular | 3.1.2.1 | CDR20291_2232 | -
MNXR658_i: Acetaldehyde:NADP+ oxidoreductase | H2O + NADP(+) + acetaldehyde ⇌ 2 H(+) + acetate + NADPH | intracellular | 1.2.1.3, 1.2.1.4, 1.2.1.5 | CDR20291_2113 | -
MNXR8294_i: diphosphate:acetate phosphotransferase | acetyl phosphate(2-) + phosphate ⇌ diphosphate(3-) + acetate | intracellular | 2.7.2.12 | CDR20291_1012 | -
MNXR9724_i: Acetate:CoA ligase (ADP-forming) | CoA + acetate + ATP ⇌ acetyl-CoA(4-) + ADP + phosphate | intracellular | 6.2.1.13 | MetaCyc_GJP4_246_MONOMER or MetaCyc_GJP4_717_MONOMER or MetaCyc_GJP4_2180_MONOMER | -
MNXR341_i: Acetyl-CoA:acetyl-CoA C-acetyltransferase | CoA + acetoacetyl-CoA(4-) ⇌ 2 acetyl-CoA(4-) | intracellular | 2.3.1.16, 2.3.1.9 | CDR20291_0915 or CDR20291_2564 or CDR20291_2805 | -
MNXR3135_i: acetyl-CoA:3-methyl-2-oxobutanoate C-acetyltransferase (thioester-hydrolysing, carboxymethyl-forming) | H2O + acetyl-CoA(4-) + 3-methyl-2-oxobutanoate ⇌ H(+) + CoA + (2S)-2-isopropylmalate(2-) | intracellular | 2.3.3.13, 4.1.3.12 | CDR20291_0842 or MetaCyc_GJP4_917_MONOMER | -
MNXR2925_i: acetyl-CoA:2-oxoglutarate C-acetyltransferase (thioester-hydrolysing, carboxymethyl forming) | H2O + 2-oxoglutarate + acetyl-CoA(4-) ⇌ H(+) + (2R)-homocitrate + CoA | intracellular | 2.3.3.14, 4.1.3.21 | CDR20291_0762 | -
MNXR353_i: acetaldehyde:NAD+ oxidoreductase (CoA-acetylating) | H(+) + NADH(2-) + acetyl-CoA(4-) ⇌ CoA + acetaldehyde + NAD(+) | intracellular | 1.2.1.10 | CDR20291_0339 or CDR20291_2231 or CDR20291_2800 or MetaCyc_GJP4_2191_MONOMER | -
MNXR3215_i: (S)-Lactate:NAD+ oxidoreductase | H(+) + NADH(2-) + pyruvate ⇌ (S)-lactate + NAD(+) | intracellular | 1.1.1.27 | CDR20291_2070 or MetaCyc_GJP4_2148_MONOMER | -
MNXR3190_i: (S)-Lactate:ferricytochrome-c 2-oxidoreductase | 2 H(+) + pyruvate + 2 ferrocytochrome c ⇌ (S)-lactate + 2 ferricytochrome c | intracellular | 1.1.2.3 | CDR20291_2070 | -
MNXR6946_i: (S)-Lactate:oxaloacetate oxidoreductase | pyruvate + (S)-malate ⇌ (S)-lactate + oxaloacetate | intracellular | 1.1.99.7 | CDR20291_2070 | -
MNXR3204_i: (S)-lactaldehyde:NAD+ oxidoreductase | H2O + (S)-lactaldehyde + NAD(+) ⇌ 2 H(+) + NADH(2-) + (S)-lactate | intracellular | 1.2.1.-, 1.2.1.21, 1.2.1.22 | - | -
MNXR3212_i: (R)-Lactate:NAD+ oxidoreductase | H(+) + NADH(2-) + pyruvate ⇌ (R)-lactate + NAD(+) | intracellular | 1.1.1.28 | CDR20291_0365 | -
MNXR2772_i: (R)-S-Lactoylglutathione hydrolase | H(+) + (R)-lactate + glutathione ⇌ (R)-S-lactoylglutathionate(1-) + H2O | intracellular | 3.1.2.6 | - | -
MNXR3231_i: (R)-S-Lactoylglutathione methylglyoxal-lyase (isomerizing) | methylglyoxal + glutathione ⇌ (R)-S-lactoylglutathionate(1-) | intracellular | 4.4.1.5 | CDR20291_0970 or MetaCyc_GJP4_1050_MONOMER | -
MNXR3464_i: (S)-malate:NAD+ oxidoreductase | H(+) + NADH(2-) + oxaloacetate ⇌ NAD(+) + (S)-malate | intracellular | 1.1.1.299, 1.1.1.37, 1.1.1.38 | - | -
MNXR4112_i: Pyruvate:carbon-dioxide ligase (ADP-forming) | pyruvate + ATP + bicarbonate ⇌ H(+) + oxaloacetate + ADP + phosphate | intracellular | 6.4.1.1 | CDR20291_0010 or MetaCyc_GJP4_62_MONOMER | -
MNXR3932_i: oxaloacetate carboxy-lyase (pyruvate-forming) | H(+) + oxaloacetate ⇌ CO(2) + pyruvate | intracellular | 1.1.1.38, 1.1.1.40, 4.1.1.-, 4.1.1.3 | CDR20291_0010 | -
MNXR56605_i: pyruvate:ferredoxin 2-oxidoreductase (CoA-acetylating) | H(+) + CO(2) + reduced ferredoxin + acetyl-CoA(4-) ⇌ CoA + oxidized ferredoxin + pyruvate | intracellular | 1.2.7.-, 1.2.7.1 | CDR20291_2570 or CDR20291_0025 or CDR20291_0026 or CDR20291_0027 or CDR20291_0028 or CDR20291_0650 or CDR20291_0687 or CDR20291_0951 or CDR20291_3143 | -
MNXR4545_i: ATP:pyruvate 2-O-phosphotransferase | pyruvate + ATP ⇌ H(+) + ADP + phosphoenolpyruvate | intracellular | 2.7.1.40 | CDR20291_3216 or CDR20291_0509 or MetaCyc_GJP4_3297_MONOMER | -
MNXR4389_i: ATP:pyruvate,phosphate phosphotransferase | pyruvate + ATP + phosphate ⇌ H(+) + diphosphate(3-) + AMP + phosphoenolpyruvate | intracellular | 2.7.9.1 | CDR20291_2301 or MetaCyc_GJP4_2378_MONOMER | -
MNXR4414_i: ATP:pyruvate,water phosphotransferase | H2O + pyruvate + ATP ⇌ 2 H(+) + AMP + phosphoenolpyruvate + phosphate | intracellular | 2.7.9.2 | CDR20291_0509 or CDR20291_3216 | -
MNXR15015_i: NTP:pyruvate O2-phosphotransferase | pyruvate + ribonucleoside triphosphate ⇌ ribonucleoside diphosphate + phosphoenolpyruvate | intracellular | 2.7.1.40 | CDR20291_3216 or CDR20291_0509 | -
MNXR4175_i: Acetyl-CoA:formate C-acetyltransferase | CoA + pyruvate ⇌ acetyl-CoA(4-) + formate | intracellular | 1.97.1.4, 2.3.1.54 | CDR20291_0687 or CDR20291_0951 or CDR20291_3143 or CDR20291_0025 or CDR20291_0026 or CDR20291_0027 or CDR20291_0028 or CDR20291_0650 or MetaCyc_GJP4_762_MONOMER or MetaCyc_GJP4_3223_MONOMER | -
MNXR4502_i: acetyl-CoA:phosphate acetyltransferase | CoA + acetyl phosphate(2-) ⇌ acetyl-CoA(4-) + phosphate | intracellular | 2.3.1.8 | CDR20291_2571 | -
MNXR358_i: Acetyl-CoA:carbon-dioxide ligase (ADP-forming) | H(+) + malonyl-CoA(5-) + ADP + phosphate ⇌ acetyl-CoA(4-) + ATP + bicarbonate | intracellular | 6.4.1.2 | CDR20291_1859 or CDR20291_1860 or CDR20291_1861 or CDR20291_1862 | -